m1GEM (ssbio/Alveolar-Macrophage): Androgen metabolism
Organism: Homo sapiens
29 reactions and 22 genes.

1. MAR01945, EC 1.14.99.9
   H+ + NADPH + O2 + pregnenolone → 17alpha-hydroxypregnenolone + H2O + NADP+  (endoplasmic reticulum)
   Genes: CYP17A1

2. MAR01960, EC 1.14.99.-
   17alpha-hydroxypregnenolone + NADPH + O2 ⇌ acetate + dehydroepiandrosterone + H2O + NADP+  (endoplasmic reticulum)
   Genes: CYP17A1
   Evidence: PMID 7578007, 10049998

3. dehydroepiandrosterone:NAD+ oxidoreductase (MAR01968), EC 1.1.1.145
   dehydroepiandrosterone + NAD+ → 5-androstene-3,17-dione + H+ + NADH  (endoplasmic reticulum)
   Genes: HSD3B1 or HSD3B2

4. MAR01971, EC 5.3.3.1
   5-androstene-3,17-dione + H+ + NAD+ → 4-androstene-3,17-dione + NADH  (endoplasmic reticulum)
   Genes: HSD3B1 or HSD3B2
   Evidence: PMID 2243100, 9536209

5. testosterone:NADP+ 17-oxidoreductase (MAR01974), EC 1.1.1.62, 1.1.1.64
   4-androstene-3,17-dione + H+ + NADPH → NADP+ + testosterone  (endoplasmic reticulum)
   Genes: HSD17B6 or HSD17B2 or HSD17B1 or HSD17B3 or HSD17B7 or HSD17B12 or AKR1C3 or HSD17B11 or HSD17B8
   Evidence: PMID 10049998

6. dihydrotestosterone:NADP+ delta4-oxidoreductase (MAR01977), EC 1.3.1.22
   H+ + NADPH + testosterone → 5-alpha-dihydrotestosterone + NADP+  (endoplasmic reticulum)
   Genes: SRD5A3 or SRD5A1 or SRD5A2
   Evidence: PMID 2339109, 1944596, 9208814, 17986282, 9536209

7. 5alpha-androstane-3,17-dione:NADP+ delta4-oxidoreductase (MAR02015), EC 1.3.1.22
   4-androstene-3,17-dione + H+ + NADPH ⇌ 5alpha-androstane-3,17-dione + NADP+  (endoplasmic reticulum)
   Genes: SRD5A3 or SRD5A1 or SRD5A2

8. Androsterone:NAD+ oxidoreductase (MAR02017), EC 1.1.1.209, 1.1.1.213, 1.1.1.50
   5alpha-androstane-3,17-dione + H+ + NADH → androsterone + NAD+  (endoplasmic reticulum)
   Genes: AKR1C2 or AKR1C1 or AKR1C3 or AKR1C4

9. Androsterone:NADP+ oxidoreductase (MAR02019), EC 1.1.1.209, 1.1.1.213, 1.1.1.50
   5alpha-androstane-3,17-dione + H+ + NADPH → androsterone + NADP+  (endoplasmic reticulum)
   Genes: AKR1C2 or AKR1C1 or AKR1C3 or AKR1C4

10. MAR02020, EC 3.1.6.2
   androsterone sulfate + H2O ⇌ androsterone + H+ + sulfate  (cytosol)
   Genes: STS
   Evidence: PMID 2969800

11. MAR02025, EC 3.1.6.2
   5-alpha-dihydrotestosterone + H+ + sulfate ⇌ 5alpha-dihydrotestosterone-sulfate + H2O  (cytosol)
   Genes: STS
   Evidence: PMID 11886493

12. MAR01944, EC 1.14.99.9
   H+ + NADPH + O2 + pregnenolone → 17alpha-hydroxypregnenolone + H2O + NADP+  (cytosol)
   Genes: CYP17A1
   Evidence: PMID 10406467

13. MAR01958, EC 4.1.2.30
   17alpha-hydroxypregnenolone + 2 H+ + 2 NADPH + O2 → acetaldehyde + dehydroepiandrosterone + 2 H2O + 2 NADP+  (cytosol)
   Genes: CYP17A1
   Evidence: PMID 10406467, 9536209

14. dehydroepiandrosterone:NAD+ oxidoreductase (MAR01967), EC 1.1.1.145
   dehydroepiandrosterone + NAD+ → 5-androstene-3,17-dione + H+ + NADH  (cytosol)
   Genes: HSD3B1 or HSD3B2

15. MAR01970, EC 5.3.3.1
   5-androstene-3,17-dione + H+ + NAD+ → 4-androstene-3,17-dione + NADH  (cytosol)
   Genes: HSD3B1 or HSD3B2
   Evidence: PMID 2243100, 9536209

16. testosterone:NADP+ 17-oxidoreductase (MAR01973), EC 1.1.1.62, 1.1.1.64
   4-androstene-3,17-dione + H+ + NADPH → NADP+ + testosterone  (cytosol)
   Genes: HSD17B6 or HSD17B2 or HSD17B1 or HSD17B3 or HSD17B7 or HSD17B12 or AKR1C3 or HSD17B11 or HSD17B8
   Evidence: PMID 2197970, 8547185, 8075637, 9536209, 10049998

17. dihydrotestosterone:NADP+ delta4-oxidoreductase (MAR01976), EC 1.3.1.22
   H+ + NADPH + testosterone → 5-alpha-dihydrotestosterone + NADP+  (cytosol)
   Genes: SRD5A3 or SRD5A1 or SRD5A2
   Evidence: PMID 2339109, 1944596, 9208814, 17986282, 9536209

18. 3beta-Hydroxysteroid:NADP+ oxidoreductase (MAR01978), EC 1.1.1.50
   5-alpha-dihydrotestosterone + H+ + NADPH ⇌ 5alpha-androstane-3alpha,17beta-diol + NADP+  (cytosol)
   Genes: AKR1C4
   Evidence: PMID 11134149, 10487690

19. 5alpha-androstane-3,17-dione:NADP+ delta4-oxidoreductase (MAR02014), EC 1.3.1.3, 1.3.99.6
   4-androstene-3,17-dione + H+ + NADPH ⇌ 5alpha-androstane-3,17-dione + NADP+  (cytosol)
   Genes: AKR1D1

20. Androsterone:NAD+ oxidoreductase (MAR02016), EC 1.1.1.209, 1.1.1.213, 1.1.1.50
   5alpha-androstane-3,17-dione + H+ + NADH → androsterone + NAD+  (cytosol)
   Genes: AKR1C2 or AKR1C1 or AKR1C3 or AKR1C4

21. Androsterone:NADP+ oxidoreductase (MAR02018), EC 1.1.1.209, 1.1.1.213, 1.1.1.50
   5alpha-androstane-3,17-dione + H+ + NADPH → androsterone + NADP+  (cytosol)
   Genes: AKR1C2 or AKR1C1 or AKR1C3 or AKR1C4

22. 3'-phosphoadenylylsulfate:alcohol sulfotransferase (MAR01969), EC 2.8.2.4
   dehydroepiandrosterone + PAPS → dehydroepiandrosterone sulfate + H+ + PAP  (cytosol)
   Genes: SULT1E1
   Evidence: PMID 7589785, 10049998

23. MAR01959, EC 1.14.99.-
   17alpha-hydroxypregnenolone + NADPH + O2 → acetate + dehydroepiandrosterone + H2O + NADP+  (cytosol)
   Genes: CYP17A1
   Evidence: PMID 7578007, 10049998

24. MAR01962, EC 2.8.2.2
   17alpha-hydroxypregnenolone + PAPS → 17alpha-hydroxypregnenolone sulfate + H+ + PAP  (cytosol)
   Genes: SULT2B1
   Evidence: PMID 1606923, 10049998

25. MAR01963, EC 3.1.6.2
   17alpha-hydroxypregnenolone sulfate + H2O → 17alpha-hydroxypregnenolone + H+ + sulfate  (cytosol)
   Genes: STS
   Evidence: PMID 1606923, 10049998

26. 17alpha-Hydroxypregnenolone:NAD+ 3-oxidoreductase (MAR01982), EC 1.1.1.145
   17alpha-hydroxypregnenolone + NAD+ → H+ + NADH + pregn-5-ene-3,20-dione-17-ol  (cytosol)
   Genes: HSD3B1 or HSD3B2
   Evidence: PMID 2243100, 2770297, 1944309, 12832414

27. MAR01983, EC 5.3.3.1
   pregn-5-ene-3,20-dione-17-ol → 17alpha-hydroxyprogesterone  (cytosol)
   Genes: HSD3B1 or HSD3B2
   Evidence: PMID 2243100

28. 3'-phosphoadenylyl-sulfate:pregnenolone sulfotransferase (MAR01952), EC 2.8.2.2
   PAPS + pregnenolone → H+ + PAP + pregnenolone sulfate  (cytosol)
   Genes: SULT2B1

29. Pregnenolone-sulfate sulfohydrolase (MAR01953), EC 3.1.6.2
   H2O + pregnenolone sulfate → H+ + pregnenolone + sulfate  (cytosol)
   Genes: STS
   Evidence: PMID 10049998, 1606923

Genes: CYP17A1, SULT2B1, STS, HSD3B1, HSD3B2, SULT1E1, HSD17B6, HSD17B2, HSD17B1, HSD17B3, HSD17B7, HSD17B12, AKR1C3, HSD17B11, HSD17B8, SRD5A3, SRD5A1, SRD5A2, AKR1C4, AKR1D1, AKR1C2, AKR1C1